AGORA2 Helicobacter pylori OK113: Pentose and glucuronate interconversions
Organism: Helicobacter pylori OK113
6 reactions and 7 genes.
Reactions are grouped by the subsystem they have in other AGORA2 strains.

1. L-arabinose isomerase, EC 5.3.1.4
   L-arabinose <-> L-Ribulose  (cytoplasm)
   Genes: HPOK113_RS06675

2. 2-dehydro-3-deoxygluconokinase, EC 2.7.1.178, 2.7.1.45
   2-Dehydro-3-deoxy-D-gluconate + ATP -> 2-Dehydro-3-deoxy-D-gluconate 6-phosphate + ADP + H+  (cytoplasm)
   Genes: HPOK113_RS04360

3. D ribose aldose ketose isomerase
   D-ribose <-> D-ribulose  (cytoplasm)
   Genes: HPOK113_RS06345

4. D-Galactono-1,4-lactone hydroxyacylhydrolase
   gamma-D-Galactonolactone + H2O <-> D-Galactonate + H+  (cytoplasm)
   Genes: WP_015428379.1

5. L-ribulose-5-phosphate 3-epimerase
   L-Ribulose 5-phosphate <-> L-Xylulose 5-phosphate  (cytoplasm)
   Genes: 1248725.3.1601_38.peg

6. xylose isomerase, EC 5.3.1.5
   aldehydo-D-xylose <-> D-xylulose  (cytoplasm)
   Genes: HPOK113_RS05740 or WP_015428171.1